AGORA2 Escherichia coli 2 4168: Glyoxylate and dicarboxylate metabolism
Organism: Escherichia coli 2 4168
21 reactions and 45 genes.

reaction | equation | compartment | EC | gene rule | PMID
2H3OGL: 2-Hydroxy-3-oxoadipate glyoxylate-lyase (carboxylating) | 2-Hydroxy-3-oxoadipate + Carbon dioxide <=> 2-Oxoglutarate + glyoxylate + proton | cytosol | - | EC24168_RS16020 | -
GLXCL: glyoxalate carboligase | 2 glyoxylate + proton => 2-Hydroxy-3-oxopropanoate + Carbon dioxide | cytosol | 4.1.1.47 | WP_001096881.1 or EC24168_RS20350 | -
HPYRI: hydroxypyruvate isomerase | 3-hydroxypyruvate <=> 2-Hydroxy-3-oxopropanoate | cytosol | 5.3.1.22 | EC24168_RS13780 or WP_000943544.1 or EC24168_RS20345 | -
TRSAR: tartronate semialdehyde reductase irreversible | 2-Hydroxy-3-oxopropanoate + proton + Nicotinamide adenine dinucleotide - reduced => D-glycerate + Nicotinamide adenine dinucleotide | cytosol | - | (EC24168_RS20340 or WP_000765839.1 or WP_001303675.1 or EC24168_RS11865) or (WP_001303675.1 or EC24168_RS20340 or WP_000765839.1 or EC24168_RS11865) | -
GLYCK2: Glycerate Kinase | ATP + D-glycerate => D-Glycerate 2-phosphate + ADP + proton | cytosol | 2.7.1.165, 2.7.1.31 | EC24168_RS19095 or WP_000789751.1 or EC24168_RS15330 | -
TRSARry: tartronate semialdehyde reductase, NADP | 2-Hydroxy-3-oxopropanoate + proton + Nicotinamide adenine dinucleotide phosphate - reduced <=> D-glycerate + Nicotinamide adenine dinucleotide phosphate | cytosol | 1.1.1.60 | (EC24168_RS11865 or WP_001303675.1 or WP_000765839.1 or EC24168_RS20340) or (EC24168_RS11865 or WP_000765839.1 or EC24168_RS20340 or WP_001303675.1) | -
GLXO1: Glyoxylate Oxidase | glyoxylate + Water + Nicotinamide adenine dinucleotide => 2 proton + Nicotinamide adenine dinucleotide - reduced + oxalate(2-) | cytosol | - | WP_000138632.1 or WP_071532111.1 or WP_000183980.1 or WP_000153502.1 | -
GLXS: Glyoxylate synthase, reversible | Coenzyme A + proton + L-malate <=> Acetyl-CoA + glyoxylate + Water | cytosol | 2.3.3.9 | 869690.4.1975_45.peg or 869690.4.3002_44.peg | -
FDH: Formate Dehydrogenase | Formate + Nicotinamide adenine dinucleotide => Carbon dioxide + Nicotinamide adenine dinucleotide - reduced | cytosol | 1.2.1.2 | EC24168_RS21705 or (EC24168_RS21720 or EC24168_RS21715) or EC24168_RS21710 or EC24168_RS19690 or (EC24168_RS08065 or EC24168_RS08070) or EC24168_RS08080 or EC24168_RS08075 or EC24168_RS21570 or EC24168_RS08060 or WP_000115943.1 | -
FORAHL: Formamide hydro-lyase | Formamide <=> hydrogen cyanide + Water | cytosol | - | WP_001199390.1 | -
GCALDDr: Glycolaldehyde dehydrogenase | glycolaldehyde + Water + Nicotinamide adenine dinucleotide <=> glycolate + 2 proton + Nicotinamide adenine dinucleotide - reduced | cytosol | 1.2.1.21 | EC24168_RS00200 | -
GLYCTO1: Glycolate oxidase | glycolate + O2 => glyoxylate + Hydrogen peroxide | cytosol | 1.1.3.15 | (WP_000026117.1 or WP_000943100.1) or (unknown gene and EC24168_RS12595) | -
GLYCTO2: Glycolate oxidase | glycolate + Ubiquinone-8 => glyoxylate + Ubiquinol-8 | cytosol | 1.1.3.15 | EC24168_RS12595 and EC24168_RS12605 and EC24168_RS12600 | -
GLYCTO3: Glycolate oxidase | glycolate + Menaquinone 8 => glyoxylate + Menaquinol 8 | cytosol | 1.1.3.15 | EC24168_RS12605 and EC24168_RS12600 and EC24168_RS12595 | -
GLYCTO4: Glycolate oxidase | 2-Demethylmenaquinone 8 + glycolate => 2-Demethylmenaquinol 8 + glyoxylate | cytosol | 1.1.3.15 | EC24168_RS12595 and EC24168_RS12600 and EC24168_RS12605 | -
LCARS: lacaldehyde reductase (S-propane-1,2-diol forming) | proton + (S)-lactaldehyde + Nicotinamide adenine dinucleotide - reduced <=> (S)-propane-1,2-diol + Nicotinamide adenine dinucleotide | cytosol | 1.1.1.77 | (WP_000013588.1 or EC24168_RS13515) or (EC24168_RS13515 or WP_000013588.1) | -
PGLYCP: Phosphoglycolate Phosphatase | 2-phosphonatoglycolate(3-) + Water => glycolate + hydrogenphosphate | cytosol | 3.1.3.18 | WP_001031729.1 or EC24168_RS10610 | -
TARCGLYLi: (R,R)-tartrate carboxy-lyase (D-glycerate-forming), irreversible | proton + L-tartrate => Carbon dioxide + D-glycerate | cytosol | - | EC24168_RS18300 and EC24168_RS18300 | -
TARTD: L(+)-tartrate dehydratase | L-tartrate => Water + Oxaloacetate | cytosol | 4.2.1.32 | EC24168_RS12160 or EC24168_RS12165 | -
TARTRDH: tartrate dehydrogenase | Nicotinamide adenine dinucleotide + L-tartrate <=> proton + Nicotinamide adenine dinucleotide - reduced + Oxaloglycolate | cytosol | 1.1.1.93 | (EC24168_RS18300 and EC24168_RS18300) or EC24168_RS18300 | -
TARTRDH2: meso-Tartaric acid:NAD+ oxidoreductase | Nicotinamide adenine dinucleotide + meso-Tartrate <=> proton + Nicotinamide adenine dinucleotide - reduced + Oxaloglycolate | cytosol | 1.1.1.93 | (EC24168_RS18300 and EC24168_RS18300) or EC24168_RS18300 | -